One subsystem of Nostoc-punctiforme (paromita98/RECONSTRUCTION-OF-GENOME-SCALE-METABOLIC-MODEL), a genome-scale metabolic model of Nostoc punctiforme: 42 reactions and 9 genes.

reaction | equation | compartment | EC | gene rule | PMID
2,5-dioxopentanoate:NADP+ 5-oxidoreductase | H2O + NADP + 2,5-Dioxopentanoate <-> 2 H+ + 2-Oxoglutarate + NADPH | cytosol | 1.2.1.26 | NC_010628_1_1438451_1439875 or NC_010628_1_5750450_5749086 or NC_010628_1_6551287_6552795 or NC_010628_1_981508_982773 | -
Acetaldehyde:NAD+ oxidoreductase | H2O + NAD + Acetaldehyde -> 2 H+ + NADH + Acetate | cytosol | 1.2.1.3, 1.1.1.70 | NC_010628_1_1438406_1439881 or NC_010628_1_6551287_6552795 or NC_010628_1_981508_982773 | -
3-aminopropanal:NAD+ oxidoreductase | 2 H+ + NADH + beta-Alanine <-> H2O + NAD + 3-Aminopropanal | cytosol | 1.2.1.3, 1.1.1.70 | NC_010628_1_1438406_1439881 or NC_010628_1_6551287_6552795 or NC_010628_1_981508_982773 | -
D-Glyceraldehyde:NAD+ oxidoreductase | H2O + NAD + D-Glyceraldehyde -> 2 H+ + NADH + Glycerate | cytosol | 1.2.1.3, 1.1.1.70 | NC_010628_1_1438439_1439884 or NC_010628_1_6551287_6552795 or NC_010628_1_981508_982773 | -
4-Aminobutyraldehyde:NAD+ oxidoreductase | H2O + NADP + 4-Aminobutanal -> 2 H+ + NADPH + GABA | cytosol | 1.2.1.3, 1.1.1.70 | NC_010628_1_1438439_1439884 or NC_010628_1_6551287_6552795 or NC_010628_1_981508_982773 | -
Tryptamine:oxygen oxidoreductase(deaminating)(flavin-containing) | H2O + O2 + Tryptamine -> H2O2 + NH3 + Indoleacetaldehyde | cytosol | 1.4.3.22 | NC_010628_1_6115569_6113656 | -
Indole-3-acetaldehyde:NAD+ oxidoreductase | H2O + NAD + Indoleacetaldehyde <-> 2 H+ + NADH + Indoleacetate | cytosol | 1.2.1.3, 1.1.1.70 | NC_010628_1_1438439_1439884 or NC_010628_1_6551287_6552795 or NC_010628_1_981508_982773 | -
indole-3-ethanol:NADP+ oxidoreductase | NADP + Tryptophol <-> H+ + NADPH + Indoleacetaldehyde | cytosol | 1.1.1.2 | NC_010628_1_686437_685427 | -
Tyramine:oxygen oxidoreductase(deaminating)(flavin-containing) | H2O + O2 + Tyramine -> H2O2 + NH3 + 4-Hydroxyphenylacetaldehyde | cytosol | 1.4.3.21, 1.4.3.4, 1.4.3.9 | NC_010628_1_6115569_6113656 | -
Aminoacetone:oxygen oxidoreductase(deaminating)(flavin-containing) | H2O + O2 + Aminoacetone -> H2O2 + NH3 + 2-Oxopropanal | cytosol | 1.4.3.21, 1.4.3.4, 1.4.3.9 | NC_010628_1_6115569_6113656 | -
4-[(1R)-2-Amino-1-hydroxyethyl]-1,2-benzenediol:oxygen oxidoreductase(deaminating)(flavin-containing) | H2O + O2 + Arterenol -> H2O2 + NH3 + 3,4-Dihydroxymandelaldehyde | cytosol | 1.4.3.21, 1.4.3.4, 1.4.3.9 | NC_010628_1_6115569_6113656 | -
3,4-Dihydroxymandelaldehyde:NAD+ oxidoreductase | H2O + NAD + 3,4-Dihydroxymandelaldehyde <-> 2 H+ + NADH + Dihydroxymandelic acid | cytosol | 1.2.1.3, 1.1.1.70 | NC_010628_1_1438406_1439881 or NC_010628_1_6551287_6552795 or NC_010628_1_981508_982773 | -
4-aminobutanal:NAD+ 1-oxidoreductase | H2O + NAD + 4-Aminobutanal -> 2 H+ + NADH + GABA | cytosol | 1.2.1.3, 1.1.1.70 | NC_010628_1_1438439_1439884 or NC_010628_1_6551287_6552795 or NC_010628_1_981508_982773 | -
Phenethylamine:oxygen oxidoreductase (deaminating) | H2O + O2 + Phenethylamine -> H2O2 + NH3 + alpha-Tolualdehyde | cytosol | 1.4.3.21, 1.4.3.4, 1.4.3.9 | NC_010628_1_6115569_6113656 | -
5-Hydroxytryptamine:oxygen oxidoreductase(deaminating)(flavin-containing) | H2O + O2 + Serotonin -> H2O2 + NH3 + 5-Hydroxyindoleacetaldehyde | cytosol | 1.4.3.21, 1.4.3.4, 1.4.3.9 | NC_010628_1_6115569_6113656 | -
5-Hydroxyindoleacetaldehyde:NAD+ oxidoreductase | H2O + NAD + 5-Hydroxyindoleacetaldehyde <-> 2 H+ + NADH + 5-Hydroxyindoleacetate | cytosol | 1.2.1.3, 1.1.1.70 | NC_010628_1_1438439_1439884 or NC_010628_1_6551287_6552795 or NC_010628_1_981508_982773 | -
4-[(1R)-1-Hydroxy-2-(methylamino)ethyl]-1,2-benzenediol:oxygen oxidoreductase(deaminating)(flavin-containing) | H2O + O2 + L-Adrenaline -> H2O2 + 3,4-Dihydroxymandelaldehyde + Methanamine | cytosol | 1.4.3.21, 1.4.3.4, 1.4.3.9 | NC_010628_1_6115569_6113656 | -
2-Propyn-1-al:NAD+ oxidoreductase | H2O + NAD + 2-Propyn-1-al <-> 2 H+ + NADH + Propynoate | cytosol | 1.2.1.3, 1.1.1.70 | NC_010628_1_1438439_1439884 or NC_010628_1_6551287_6552795 or NC_010628_1_981508_982773 | -
D-Glucuronolactone:NAD+ oxidoreductase | 2 H2O + NAD + Glucurone -> 3 H+ + NADH + D-Glucarate | cytosol | 1.2.1.3, 1.1.1.70 | NC_010628_1_1438439_1439884 or NC_010628_1_6551287_6552795 or NC_010628_1_981508_982773 | -
4-Trimethylammoniobutanal:NAD+ 1-oxidoreductase | H2O + NAD + 4-Trimethylammoniobutanal <-> 2 H+ + NADH + gamma-butyrobetaine | cytosol | 1.2.1.3, 1.1.1.70 | NC_010628_1_1438448_1439881 or NC_010628_1_5750450_5749086 or NC_010628_1_6551287_6552795 or NC_010628_1_981508_982773 | -
(S)-Methylmalonate semialdehyde:NAD+ oxidoreductase | H2O + NAD + 3-Oxo-2-methylpropanoate <-> 2 H+ + NADH + Methylmalonate | cytosol | 1.2.1.3, 1.1.1.70 | NC_010628_1_1438439_1439884 or NC_010628_1_6551287_6552795 or NC_010628_1_981508_982773 | -
N-Acetylputrescine:oxygen oxidoreductase(deaminating)(flavin-containing) | H2O + O2 + N-Acetylputrescine -> H2O2 + NH3 + N4-Acetylaminobutanal | cytosol | 1.4.3.21, 1.4.3.4, 1.4.3.9 | NC_010628_1_6115569_6113656 | -
N4-Acetylaminobutanal:NAD+ oxidoreductase | H2O + NAD + N4-Acetylaminobutanal <-> 2 H+ + NADH + 4-Acetamidobutanoate | cytosol | 1.2.1.3, 1.1.1.70 | NC_010628_1_1438439_1439884 or NC_010628_1_6551287_6552795 or NC_010628_1_981508_982773 | -
Imidazole acetaldehyde:NAD+ oxidoreductase | H2O + NAD + Imidazole acetaldehyde <-> 2 H+ + NADH + 4-Imidazoleacetate | cytosol | 1.2.1.3, 1.1.1.70 | NC_010628_1_1438439_1439884 or NC_010628_1_6551287_6552795 or NC_010628_1_981508_982773 | -
4-(2-Aminoethyl)-1,2-benzenediol:oxygen oxidoreductase(deaminating)(flavin-containing) | H2O + O2 + Dopamine -> H2O2 + NH3 + Protocatechuatealdehyde | cytosol | 1.4.3.21, 1.4.3.4, 1.4.3.9 | NC_010628_1_6115569_6113656 | -
3,4-Dihydroxyphenylacetaldehyde:NAD+ oxidoreductase | H2O + NAD + Protocatechuatealdehyde <-> 2 H+ + NADH + Homoprotocatechuate | cytosol | 1.2.1.3, 1.1.1.70 | NC_010628_1_1438448_1439881 or NC_010628_1_6551287_6552795 or NC_010628_1_981508_982773 | -
3alpha,7alpha-Dihydroxy-5beta-cholestan-26-al:NAD+ oxidoreductase | H2O + NAD + 3alpha,7alpha-Dihydroxy-5beta-cholestan-26-al <-> 2 H+ + NADH + 3alpha,7alpha-Dihydroxy-5beta-cholestanate | cytosol | 1.2.1.3, 1.1.1.70 | NC_010628_1_1438439_1439884 or NC_010628_1_6551287_6552795 or NC_010628_1_981508_982773 | -
N-Methylhistamine:oxygen oxidoreductase (deaminating) (copper-containing) | H2O + O2 + 3-Methylhistamine -> H2O2 + NH3 + Methylimidazoleacetaldehyde | cytosol | 1.4.3.21, 1.4.3.4, 1.4.3.9 | NC_010628_1_6115569_6113656 | -
3-Methoxytyramine:oxygen oxidoreductase (deaminating) (copper-containing) | H2O + O2 + 3-Methoxytyramine -> H2O2 + NH3 + 3-Methoxy-4-hydroxyphenylacetaldehyde | cytosol | 1.4.3.21, 1.4.3.4, 1.4.3.9 | NC_010628_1_6115569_6113656 | -
L-Normetanephrine:oxygen oxidoreductase (deaminating) (copper-containing) | H2O + O2 + L-Normetanephrine -> H2O2 + NH3 + 3-Methoxy-4-hydroxyphenylglycolaldehyde | cytosol | 1.4.3.21, 1.4.3.4, 1.4.3.9 | NC_010628_1_6115569_6113656 | -
3-Methoxy-4-hydroxyphenylglycolaldehyde:NAD+ oxidoreductase | H2O + NAD + 3-Methoxy-4-hydroxyphenylglycolaldehyde <-> 2 H+ + NADH + Vanillylmandelic acid | cytosol | 1.2.1.3, 1.1.1.70 | NC_010628_1_1438406_1439881 or NC_010628_1_6551287_6552795 or NC_010628_1_981508_982773 | -
L-Metanephrine:oxygen oxidoreductase (deaminating) (flavin-containing) | H2O + O2 + L-Metanephrine -> H2O2 + Methanamine + 3-Methoxy-4-hydroxyphenylglycolaldehyde | cytosol | 1.4.3.21, 1.4.3.4, 1.4.3.9 | NC_010628_1_6115569_6113656 | -
3-Hydroxykynurenamine:oxygen oxidoreductase(deaminating)(flavin-containing) | O2 + 3-Hydroxykynurenamine -> H2O2 + NH3 + Quinoline-4,8-diol | cytosol | 1.4.3.21, 1.4.3.4, 1.4.3.9 | NC_010628_1_6115569_6113656 | -
5-Hydroxykynurenamine:oxygen oxidoreductase(deaminating)(flavin-containing) | O2 + 5-Hydroxykynurenamine -> H2O2 + NH3 + Quinoline-4,6-diol | cytosol | 1.4.3.21, 1.4.3.4, 1.4.3.9 | NC_010628_1_6115569_6113656 | -
Chloroacetaldehyde:NAD+ oxidoreductase | H2O + NAD + 2-Chloroethanal <-> 2 H+ + NADH + Chloroacetic acid | cytosol | 1.2.1.3, 1.1.1.70 | NC_010628_1_1438439_1439884 or NC_010628_1_6551287_6552795 or NC_010628_1_981508_982773 | -
Aldehyde:NAD+ oxidoreductase | H2O + NAD + Perillaldehyde <-> 2 H+ + NADH + Perillic acid | cytosol | 1.2.1.3, 1.1.1.70 | NC_010628_1_1438439_1439884 or NC_010628_1_6551287_6552795 or NC_010628_1_981508_982773 | -
1-octanal dehydrogenase (NAD+) | H2O + NAD + octanal <-> 2 H+ + NADH + octanoate | cytosol | 1.2.1.3, 1.1.1.70 | NC_010628_1_1438439_1439884 or NC_010628_1_6551287_6552795 or NC_010628_1_981508_982773 | -
fatty aldehyde dehydrogenase | H2O + NAD + 1-Octanal <-> 2 H+ + NADH + octanoate | cytosol | 1.2.1.3, 1.1.1.70 | NC_010628_1_1438439_1439884 or NC_010628_1_6551287_6552795 or NC_010628_1_981508_982773 | -
didemethylcitalopram:oxygen oxidoreductase(deaminating)(flavin-containing) | H2O + O2 + Didemethylcitalopram -> H2O2 + NH3 + Citalopram aldehyde | cytosol | 1.4.3.21, 1.4.3.4, 1.4.3.9 | NC_010628_1_6115569_6113656 | -
Citalopram:oxygen oxidoreductase(deaminating)(flavin-containing) | H2O + O2 + Citalopram -> H2O2 + Citalopram aldehyde + (CH3)2NH | cytosol | 1.4.3.21, 1.4.3.4, 1.4.3.9 | NC_010628_1_6115569_6113656 | -
Demethylcitalopram:oxygen oxidoreductase(deaminating)(flavin-containing) | H2O + O2 + Demethylcitalopram -> H2O2 + Methanamine + Citalopram aldehyde | cytosol | 1.4.3.21, 1.4.3.4, 1.4.3.9 | NC_010628_1_6115569_6113656 | -
3-Butyn-1-al:NAD+ oxidoreductase | H2O + NAD + 3-Butyn-1-al <-> 2 H+ + NADH + 3-Butynoate | cytosol | 1.2.1.3, 1.1.1.70 | NC_010628_1_1438439_1439884 or NC_010628_1_6551287_6552795 or NC_010628_1_981508_982773 | -

Genes: NC_010628_1_1438451_1439875, NC_010628_1_5750450_5749086, NC_010628_1_6551287_6552795, NC_010628_1_981508_982773, NC_010628_1_1438406_1439881, NC_010628_1_1438439_1439884, NC_010628_1_6115569_6113656, NC_010628_1_686437_685427, NC_010628_1_1438448_1439881

Subsystem: L-tryptophan degradation X (mammalian, via tryptamine)